coenzyme A biosynthesis I (prokaryotic) in Pseudomonas putida KT2440
Subsystem of RA11 (SystemsBioinformatics/pub-data), a genome-scale metabolic model of Pseudomonas putida KT2440. It holds 4 reactions and 3 genes.

reaction | equation | compartment | EC | gene rule | PMID
P-PANTOCYSLIG-RXN: phosphopantothenoylcysteine synthetase | (R)-4'-phosphopantothenate + CTP + L-cysteine -> CMP + diphosphate + H+ + (R)-4'-phosphopantothenoyl-L-cysteine | system | 6.3.2.5 | PP_5285 | -
P-PANTOCYSDECARB-RXN: phosphopantothenoylcysteine decarboxylase;4'-phosphopantothenoylcysteine decarboxylase | H+ + (R)-4'-phosphopantothenoyl-L-cysteine -> CO2 + 4'-phosphopantetheine | system | 4.1.1.36 | PP_5285 | -
PANTEPADENYLYLTRAN-RXN: pantetheine-phosphate adenylyltransferase;4'-phosphopantotheine adenylyltransferase;4'-phosphopantetheine adenylyltransferase | ATP + 4'-phosphopantetheine + H+ -> 3'-dephospho-CoA + diphosphate | system | 2.7.7.3 | PP_5123 | -
DEPHOSPHOCOAKIN-RXN: dephospho-CoA kinase | ATP + 3'-dephospho-CoA -> ADP + CoA + H+ | system | 2.7.1.24 | PP_0631 | -